metacyc_16_0_correct_with_REVERSE (sthiele/pyasp): Histidine metabolism
Organism: an organism or community that the file does not name
5 reactions.
The model file names no subsystems; reactions are grouped by the subsystem or pathway that their identifiers have in BiGG, VMH, KEGG or MetaCyc, so a group may be only a fragment of its pathway.

reaction | equation | compartment | EC | gene rule | PMID
imidazole-4-acetate,NADH:oxygen oxidoreductase (5-hydroxylating) | 4-imidazoleacetate: C5H5N2O2 + NADH: C21H27N7O14P2 + oxygen: O2 ⇌ 5-hydroxy-4-imidazoleacetate: C5H4N2O3 + NAD+: C21H26N7O14P2 + H2O: H2O | CCO-CYTOSOL | - | - | -
beta-Alanyl-N(pai)-methyl-L-histidine hydrolase | H2O: H2O + anserine: C10H16N4O3 ⇌ N(pi)-methyl-L-histidine: C7H11N3O2 + beta-alanine: C3H7NO2 | CCO-CYTOSOL | - | - | -
N-Formyl-L-aspartate amidohydrolase | H2O: H2O + N-formyl-L-aspartate: C5H5NO5 ⇌ L-aspartate: C4H6NO4 + formate: CHO2 | CCO-CYTOSOL | - | - | -
N-Formimino-L-aspartate iminohydrolase | H2O: H2O + N-formimino-L-aspartate: C5H7N2O4 ⇌ H+: H + ammonia: H3N + N-formyl-L-aspartate: C5H5NO5 | CCO-CYTOSOL | - | - | -
S-Adenosyl-L-methionine:carnosine N-methyltransferase | carnosine: C9H14N4O3 + S-adenosyl-L-methionine: C15H23N6O5S ⇌ H+: H + S-adenosyl-L-homocysteine: C14H20N6O5S + anserine: C10H16N4O3 | CCO-CYTOSOL | - | - | -